Human_Database_251022 (norle/THG_The-Human-GEM-protocol): Fatty acid biosynthesis
Organism: an organism or community that the file does not name
14 reactions and 10 genes.

1. R01280_cytosol (R01280_c), EC 6.2.1.3
   ATP + Hexadecanoic acid + CoA => AMP + Palmitoyl-CoA + Diphosphate  (cytosol)
   Genes: ACSL3 or ACSL1 or ACSBG1 or SLC27A2 or ACSBG2

2. R02767_cytosol (R02767_c), EC 1.1.1.100
   (3R)-3-Hydroxyacyl-[acyl-carrier protein] + NADP+ => 3-Oxoacyl-[acyl-carrier protein] + NADPH + C00080  (cytosol)
   Genes: CBR4 or HSD17B8

3. R05188_cytosol (R05188_c), EC 2.3.1.85
   1.76923 H2O + Acetyl-CoA + Malonyl-CoA + NADPH + C00080 + 1.30769 R => 1.30769 Long-chain fatty acid + 1.07692 CO2 + NADP+ + 2 CoA  (cytosol)
   Genes: FASN

4. R00390_cytosol (R00390_c), EC 6.2.1.3
   ATP + Long-chain fatty acid + CoA => AMP + Diphosphate + Long-chain acyl-CoA + C00080 + R  (cytosol)
   Genes: ACSL3 or ACSL1 or ACSBG1 or SLC27A2 or ACSBG2

5. R01626_cytosol (R01626_c), EC 2.3.1.39
   Malonyl-CoA + Acyl-carrier protein + C00080 => CoA + Malonyl-[acyl-carrier protein] + H2O  (cytosol)
   Genes: MCAT or FASN

6. R04543_cytosol (R04543_c), EC 1.1.1.100
   (3R)-3-Hydroxypalmitoyl-[acyl-carrier protein] + NADP+ => 3-Oxohexadecanoyl-[acp] + NADPH + C00080  (cytosol)
   Genes: HSD17B8 or FASN or CBR4

7. R12300_cytosol (R12300_c), EC 6.2.1.76
   ATP + Malonate + CoA => AMP + Diphosphate + Malonyl-CoA  (cytosol)
   Genes: ACSF3

8. R04536_cytosol (R04536_c), EC 1.1.1.100
   (3R)-3-Hydroxyoctanoyl-[acyl-carrier protein] + NADP+ => 3-Oxooctanoyl-[acp] + NADPH + C00080  (cytosol)
   Genes: HSD17B8 or FASN or CBR4

9. R04566_cytosol (R04566_c), EC 1.1.1.100
   (3R)-3-Hydroxytetradecanoyl-[acyl-carrier protein] + NADP+ => 3-Oxotetradecanoyl-[acp] + NADPH + C00080  (cytosol)
   Genes: HSD17B8 or FASN or CBR4

10. R04533_cytosol (R04533_c), EC 1.1.1.100
   (3R)-3-Hydroxybutanoyl-[acyl-carrier protein] + NADP+ => Acetoacetyl-[acp] + NADPH + C00080  (cytosol)
   Genes: HSD17B8 or FASN or CBR4

11. R04964_cytosol (R04964_c), EC 1.1.1.100
   (3R)-3-Hydroxydodecanoyl-[acyl-carrier protein] + NADP+ => 3-Oxododecanoyl-[acp] + NADPH + C00080  (cytosol)
   Genes: HSD17B8 or FASN or CBR4

12. R04534_cytosol (R04534_c), EC 1.1.1.100
   (3R)-3-Hydroxydecanoyl-[acyl-carrier protein] + 2 NADP+ => 3-Oxodecanoyl-[acp] + 2 NADPH  (cytosol)
   Genes: HSD17B8 or FASN or CBR4

13. R01624_cytosol (R01624_c), EC 2.3.1.85
   Acetyl-CoA + Acyl-carrier protein => CoA + Acetyl-[acyl-carrier protein]  (cytosol)
   Genes: FASN

14. R04953_cytosol (R04953_c), EC 1.1.1.100
   (3R)-3-Hydroxyhexanoyl-[acyl-carrier protein] + NADP+ => 3-Oxohexanoyl-[acp] + NADPH + C00080  (cytosol)
   Genes: HSD17B8 or FASN or CBR4